Reactions with no subsystem in Komagataella phaffii GS115 (part 47 of 115)
Subsystem of modelPP_PH20 (edkerk/pcSecYeastSpecies), a genome-scale metabolic model of Komagataella phaffii GS115. It holds 18090 reactions and 849 genes.

9068. PAS_chr1-1_0331 Misfolding
   PAS_chr1-1_0331_misfolding -> PAS_chr1-1_0331_subunit  (nucleus)

9069. PAS_chr1-1_0335 folding into n
   PAS_chr1-1_0335_peptide -> PAS_chr1-1_0335_folding  (nucleus)

9070. PAS_chr1-1_0335 Misfolding
   PAS_chr1-1_0335_folding -> PAS_chr1-1_0335_misfolding  (nucleus)

9071. PAS_chr1-1_0335 Misfolding
   PAS_chr1-1_0335_misfolding -> PAS_chr1-1_0335_subunit  (nucleus)

9072. PAS_chr1-1_0349 folding into n
   PAS_chr1-1_0349_peptide -> PAS_chr1-1_0349_folding  (nucleus)

9073. PAS_chr1-1_0349 Misfolding
   PAS_chr1-1_0349_folding -> PAS_chr1-1_0349_misfolding  (nucleus)

9074. PAS_chr1-1_0349 Misfolding
   PAS_chr1-1_0349_misfolding -> PAS_chr1-1_0349_subunit  (nucleus)

9075. PAS_chr1-1_0377 folding into n
   PAS_chr1-1_0377_peptide -> PAS_chr1-1_0377_folding  (nucleus)

9076. PAS_chr1-1_0377 Misfolding
   PAS_chr1-1_0377_folding -> PAS_chr1-1_0377_misfolding  (nucleus)

9077. PAS_chr1-1_0377 Misfolding
   PAS_chr1-1_0377_misfolding -> PAS_chr1-1_0377_subunit  (nucleus)

9078. PAS_chr1-1_0414 folding into n
   PAS_chr1-1_0414_peptide -> PAS_chr1-1_0414_folding  (nucleus)

9079. PAS_chr1-1_0414 Misfolding
   PAS_chr1-1_0414_folding -> PAS_chr1-1_0414_misfolding  (nucleus)

9080. PAS_chr1-1_0414 Misfolding
   PAS_chr1-1_0414_misfolding -> PAS_chr1-1_0414_subunit  (nucleus)

9081. PAS_chr1-1_0443 folding into n
   PAS_chr1-1_0443_peptide -> PAS_chr1-1_0443_folding  (nucleus)

9082. PAS_chr1-1_0443 Misfolding
   PAS_chr1-1_0443_folding -> PAS_chr1-1_0443_misfolding  (nucleus)

9083. PAS_chr1-1_0443 Misfolding
   PAS_chr1-1_0443_misfolding -> PAS_chr1-1_0443_subunit  (nucleus)

9084. PAS_chr1-3_0056 folding into n
   PAS_chr1-3_0056_peptide -> PAS_chr1-3_0056_folding  (nucleus)

9085. PAS_chr1-3_0056 Misfolding
   PAS_chr1-3_0056_folding -> PAS_chr1-3_0056_misfolding  (nucleus)

9086. PAS_chr1-3_0056 Misfolding
   PAS_chr1-3_0056_misfolding -> PAS_chr1-3_0056_subunit  (nucleus)

9087. PAS_chr1-3_0110 folding into n
   PAS_chr1-3_0110_peptide -> PAS_chr1-3_0110_folding  (nucleus)

9088. PAS_chr1-3_0110 Misfolding
   PAS_chr1-3_0110_folding -> PAS_chr1-3_0110_misfolding  (nucleus)

9089. PAS_chr1-3_0110 Misfolding
   PAS_chr1-3_0110_misfolding -> PAS_chr1-3_0110_subunit  (nucleus)

9090. PAS_chr1-3_0112 folding into n
   PAS_chr1-3_0112_peptide -> PAS_chr1-3_0112_folding  (nucleus)

9091. PAS_chr1-3_0112 Misfolding
   PAS_chr1-3_0112_folding -> PAS_chr1-3_0112_misfolding  (nucleus)

9092. PAS_chr1-3_0112 Misfolding
   PAS_chr1-3_0112_misfolding -> PAS_chr1-3_0112_subunit  (nucleus)

9093. PAS_chr1-3_0123 folding into n
   PAS_chr1-3_0123_peptide -> PAS_chr1-3_0123_folding  (nucleus)

9094. PAS_chr1-3_0123 Misfolding
   PAS_chr1-3_0123_folding -> PAS_chr1-3_0123_misfolding  (nucleus)

9095. PAS_chr1-3_0123 Misfolding
   PAS_chr1-3_0123_misfolding -> PAS_chr1-3_0123_subunit  (nucleus)

9096. PAS_chr1-3_0188 folding into n
   PAS_chr1-3_0188_peptide -> PAS_chr1-3_0188_folding  (nucleus)

9097. PAS_chr1-3_0188 Misfolding
   PAS_chr1-3_0188_folding -> PAS_chr1-3_0188_misfolding  (nucleus)

9098. PAS_chr1-3_0188 Misfolding
   PAS_chr1-3_0188_misfolding -> PAS_chr1-3_0188_subunit  (nucleus)

9099. PAS_chr1-3_0228 folding into n
   PAS_chr1-3_0228_peptide -> PAS_chr1-3_0228_folding  (nucleus)

9100. PAS_chr1-3_0228 Misfolding
   PAS_chr1-3_0228_folding -> PAS_chr1-3_0228_misfolding  (nucleus)

9101. PAS_chr1-3_0228 Misfolding
   PAS_chr1-3_0228_misfolding -> PAS_chr1-3_0228_subunit  (nucleus)

9102. PAS_chr1-3_0272 folding into n
   PAS_chr1-3_0272_peptide -> PAS_chr1-3_0272_folding  (nucleus)

9103. PAS_chr1-3_0272 Misfolding
   PAS_chr1-3_0272_folding -> PAS_chr1-3_0272_misfolding  (nucleus)

9104. PAS_chr1-3_0272 Misfolding
   PAS_chr1-3_0272_misfolding -> PAS_chr1-3_0272_subunit  (nucleus)

9105. PAS_chr1-4_0211 folding into n
   PAS_chr1-4_0211_peptide -> PAS_chr1-4_0211_folding  (nucleus)

9106. PAS_chr1-4_0211 Misfolding
   PAS_chr1-4_0211_folding -> PAS_chr1-4_0211_misfolding  (nucleus)

9107. PAS_chr1-4_0211 Misfolding
   PAS_chr1-4_0211_misfolding -> PAS_chr1-4_0211_subunit  (nucleus)

9108. PAS_chr1-4_0276 folding into n
   PAS_chr1-4_0276_peptide -> PAS_chr1-4_0276_folding  (nucleus)

9109. PAS_chr1-4_0276 Misfolding
   PAS_chr1-4_0276_folding -> PAS_chr1-4_0276_misfolding  (nucleus)

9110. PAS_chr1-4_0276 Misfolding
   PAS_chr1-4_0276_misfolding -> PAS_chr1-4_0276_subunit  (nucleus)

9111. PAS_chr1-4_0277 folding into n
   PAS_chr1-4_0277_peptide -> PAS_chr1-4_0277_folding  (nucleus)

9112. PAS_chr1-4_0277 Misfolding
   PAS_chr1-4_0277_folding -> PAS_chr1-4_0277_misfolding  (nucleus)

9113. PAS_chr1-4_0277 Misfolding
   PAS_chr1-4_0277_misfolding -> PAS_chr1-4_0277_subunit  (nucleus)

9114. PAS_chr1-4_0285 folding into n
   PAS_chr1-4_0285_peptide -> PAS_chr1-4_0285_folding  (nucleus)

9115. PAS_chr1-4_0285 Misfolding
   PAS_chr1-4_0285_folding -> PAS_chr1-4_0285_misfolding  (nucleus)

9116. PAS_chr1-4_0285 Misfolding
   PAS_chr1-4_0285_misfolding -> PAS_chr1-4_0285_subunit  (nucleus)

9117. PAS_chr1-4_0311 folding into n
   PAS_chr1-4_0311_peptide -> PAS_chr1-4_0311_folding  (nucleus)

9118. PAS_chr1-4_0311 Misfolding
   PAS_chr1-4_0311_folding -> PAS_chr1-4_0311_misfolding  (nucleus)

9119. PAS_chr1-4_0311 Misfolding
   PAS_chr1-4_0311_misfolding -> PAS_chr1-4_0311_subunit  (nucleus)

9120. PAS_chr1-4_0319 folding into n
   PAS_chr1-4_0319_peptide -> PAS_chr1-4_0319_folding  (nucleus)

9121. PAS_chr1-4_0319 Misfolding
   PAS_chr1-4_0319_folding -> PAS_chr1-4_0319_misfolding  (nucleus)

9122. PAS_chr1-4_0319 Misfolding
   PAS_chr1-4_0319_misfolding -> PAS_chr1-4_0319_subunit  (nucleus)

9123. PAS_chr1-4_0356 folding into n
   PAS_chr1-4_0356_peptide -> PAS_chr1-4_0356_folding  (nucleus)

9124. PAS_chr1-4_0356 Misfolding
   PAS_chr1-4_0356_folding -> PAS_chr1-4_0356_misfolding  (nucleus)

9125. PAS_chr1-4_0356 Misfolding
   PAS_chr1-4_0356_misfolding -> PAS_chr1-4_0356_subunit  (nucleus)

9126. PAS_chr1-4_0403 folding into n
   PAS_chr1-4_0403_peptide -> PAS_chr1-4_0403_folding  (nucleus)

9127. PAS_chr1-4_0403 Misfolding
   PAS_chr1-4_0403_folding -> PAS_chr1-4_0403_misfolding  (nucleus)

9128. PAS_chr1-4_0403 Misfolding
   PAS_chr1-4_0403_misfolding -> PAS_chr1-4_0403_subunit  (nucleus)

9129. PAS chr1-4 0490 ERAD misfold sec Kar2p complex
   3 ATP + 3 H2O + PAS_chr1-4_0490 -> 3 ADP + 3 Phosphate + 3 H+ + PAS_chr1-4_0490_misf  (endoplasmic reticulum)

9130. PAS_chr1-4_0490_ERAD2B
   PAS_chr1-4_0490_misf -> PAS_chr1-4_0490_misf_G1  (endoplasmic reticulum)

9131. PAS_chr1-4_0490_ER no real function3
   PAS_chr1-4_0490_misf_G1 -> PAS_chr1-4_0490_misf_G2  (endoplasmic reticulum)

9132. PAS_chr1-4_0490_ER no real function4
   PAS_chr1-4_0490_misf_G2 -> PAS_chr1-4_0490_misf_G3  (endoplasmic reticulum)

9133. PAS chr1-4 0490 GPImisfoldII
   PAS_chr1-4_0490_misf_G3 -> PAS_chr1-4_0490_misf_G4  (endoplasmic reticulum)

9134. PAS_chr1-4_0490_Survaliancecplx formation of misfoled protein_Yos9p_Hrd3p_Hrd1p_Usa1p_Der1p
   PAS_chr1-4_0490_misf_G4 -> PAS_chr1-4_0490_misf_G5  (endoplasmic reticulum)

9135. PAS_chr1-4_0490_cycle_accumulation
   PAS_chr1-4_0490_misf -> PAS_chr1-4_0490_misf2  (endoplasmic reticulum)

9136. PAS chr1-4 0490 cycle accumulation sec acc kar2p complex
   30 ATP + 30 H2O + PAS_chr1-4_0490_misf2 -> 30 ADP + 30 Phosphate + 30 H+ + PAS_chr1-4_0490_misfolding_acc  (endoplasmic reticulum)

9137. PAS chr1-4 0490 ERAD sec Dsk2p Rad23p Uba1p complex
   PAS_chr1-4_0490_misf_G6 -> PAS_chr1-4_0490_misfolding  (cytoplasm)

9138. PAS_chr1-4_0490_degradation_misfolding_c
   PAS_chr1-4_0490_misfolding -> PAS_chr1-4_0490_subunit  (cytoplasm)

9139. r_PAS_chr1-4_0490_subunit_degradation
   126 H2O + 126 ATP + PAS_chr1-4_0490_subunit -> 126 H+ + 126 Phosphate + L-Glutamine + 19 L-Glutamate + 126 ADP + 2 L-Methionine + 11 L-Serine + 15 L-Alanine + 8 L-Aspartate + 11 Glycine + 3 L-Asparagine + 2 L-Phenylalanine + 5 L-Lysine + 2 L-Threonine + 7 L-Leucine + 5 L-Valine + 3 L-Proline + 4 L-Isoleucine  (cytoplasm)

9140. PAS_chr1-4_0490_s_COPII_normal_ERGL1A_sec_Sec12p_Sar1p_Sec23p_Sec24p_Erv29p_Bet1p_Bos1p_complex Pre budding complex forming for soluble proteins
   H2O + GTP + PAS_chr1-4_0490 -> Phosphate + H+ + GDP + PAS_chr1-4_0490_COP_coated  (endoplasmic reticulum)

9141. PAS_chr1-4_0490_s_COPII_normal_ERGL1A_sec_Sec12p_Sar1p_Shl23p_Lst1p_Erv29p_Bet1p_Bos1p_complex Pre budding complex forming for soluble proteins
   H2O + GTP + PAS_chr1-4_0490 -> Phosphate + H+ + GDP + PAS_chr1-4_0490_COP_coated  (endoplasmic reticulum)

9142. PAS_chr1-4_0490 Mature
   PAS_chr1-4_0490 -> PAS_chr1-4_0490_mature  (Golgi)

9143. PAS_chr1-4_0493 folding into n
   PAS_chr1-4_0493_peptide -> PAS_chr1-4_0493_folding  (nucleus)

9144. PAS_chr1-4_0493 Misfolding
   PAS_chr1-4_0493_folding -> PAS_chr1-4_0493_misfolding  (nucleus)

9145. PAS_chr1-4_0493 Misfolding
   PAS_chr1-4_0493_misfolding -> PAS_chr1-4_0493_subunit  (nucleus)

9146. PAS_chr1-4_0539 folding into n
   PAS_chr1-4_0539_peptide -> PAS_chr1-4_0539_folding  (nucleus)

9147. PAS_chr1-4_0539 Misfolding
   PAS_chr1-4_0539_folding -> PAS_chr1-4_0539_misfolding  (nucleus)

9148. PAS_chr1-4_0539 Misfolding
   PAS_chr1-4_0539_misfolding -> PAS_chr1-4_0539_subunit  (nucleus)

9149. PAS_chr1-4_0592 folding into n
   PAS_chr1-4_0592_peptide -> PAS_chr1-4_0592_folding  (nucleus)

9150. PAS_chr1-4_0592 Misfolding
   PAS_chr1-4_0592_folding -> PAS_chr1-4_0592_misfolding  (nucleus)

9151. PAS_chr1-4_0592 Misfolding
   PAS_chr1-4_0592_misfolding -> PAS_chr1-4_0592_subunit  (nucleus)

9152. PAS_chr1-4_0640 folding into n
   PAS_chr1-4_0640_peptide -> PAS_chr1-4_0640_folding  (nucleus)

9153. PAS_chr1-4_0640 Misfolding
   PAS_chr1-4_0640_folding -> PAS_chr1-4_0640_misfolding  (nucleus)

9154. PAS_chr1-4_0640 Misfolding
   PAS_chr1-4_0640_misfolding -> PAS_chr1-4_0640_subunit  (nucleus)

9155. PAS_chr1-4_0642 folding into n
   PAS_chr1-4_0642_peptide -> PAS_chr1-4_0642_folding  (nucleus)

9156. PAS_chr1-4_0642 Misfolding
   PAS_chr1-4_0642_folding -> PAS_chr1-4_0642_misfolding  (nucleus)

9157. PAS_chr1-4_0642 Misfolding
   PAS_chr1-4_0642_misfolding -> PAS_chr1-4_0642_subunit  (nucleus)

9158. PAS_chr1-4_0664 folding into n
   PAS_chr1-4_0664_peptide -> PAS_chr1-4_0664_folding  (nucleus)

9159. PAS_chr1-4_0664 Misfolding
   PAS_chr1-4_0664_folding -> PAS_chr1-4_0664_misfolding  (nucleus)

9160. PAS_chr1-4_0664 Misfolding
   PAS_chr1-4_0664_misfolding -> PAS_chr1-4_0664_subunit  (nucleus)

9161. PAS_chr2-1_0030 folding into n
   PAS_chr2-1_0030_peptide -> PAS_chr2-1_0030_folding  (nucleus)

9162. PAS_chr2-1_0030 Misfolding
   PAS_chr2-1_0030_folding -> PAS_chr2-1_0030_misfolding  (nucleus)

9163. PAS_chr2-1_0030 Misfolding
   PAS_chr2-1_0030_misfolding -> PAS_chr2-1_0030_subunit  (nucleus)

9164. PAS_chr2-1_0234 folding into n
   PAS_chr2-1_0234_peptide -> PAS_chr2-1_0234_folding  (nucleus)

9165. PAS_chr2-1_0234 Misfolding
   PAS_chr2-1_0234_folding -> PAS_chr2-1_0234_misfolding  (nucleus)

9166. PAS_chr2-1_0234 Misfolding
   PAS_chr2-1_0234_misfolding -> PAS_chr2-1_0234_subunit  (nucleus)

9167. PAS_chr2-1_0245 folding into n
   PAS_chr2-1_0245_peptide -> PAS_chr2-1_0245_folding  (nucleus)

9168. PAS_chr2-1_0245 Misfolding
   PAS_chr2-1_0245_folding -> PAS_chr2-1_0245_misfolding  (nucleus)

9169. PAS_chr2-1_0245 Misfolding
   PAS_chr2-1_0245_misfolding -> PAS_chr2-1_0245_subunit  (nucleus)

9170. PAS_chr2-1_0378 folding into n
   PAS_chr2-1_0378_peptide -> PAS_chr2-1_0378_folding  (nucleus)

9171. PAS_chr2-1_0378 Misfolding
   PAS_chr2-1_0378_folding -> PAS_chr2-1_0378_misfolding  (nucleus)

9172. PAS_chr2-1_0378 Misfolding
   PAS_chr2-1_0378_misfolding -> PAS_chr2-1_0378_subunit  (nucleus)

9173. PAS_chr2-1_0481 folding into n
   PAS_chr2-1_0481_peptide -> PAS_chr2-1_0481_folding  (nucleus)

9174. Mach_Ribosome_complex_formation
   PAS_chr3_1091_folding [cytoplasm] + PAS_chr1-4_0471_folding [cytoplasm] + PAS_chr4_0524_folding [cytoplasm] + PAS_chr1-4_0589_folding [cytoplasm] + PAS_chr1-3_0115_folding [cytoplasm] + PAS_chr4_0246_folding [cytoplasm] + PAS_chr3_0762_folding [cytoplasm] + PAS_FragD_0014_folding [cytoplasm] + PAS_chr4_0094_folding [cytoplasm] + PAS_chr4_0211_folding [cytoplasm] + PAS_chr1-1_0439_folding [cytoplasm] + PAS_chr1-4_0422_folding [cytoplasm] + PAS_FragD_0013_folding [cytoplasm] + PAS_chr2-1_0584_folding [cytoplasm] + PAS_chr3_1200_folding [cytoplasm] + PAS_chr4_0456_folding [cytoplasm] + PAS_chr2-1_0481_folding [nucleus] + PAS_chr1-4_0491_folding [cytoplasm] + PAS_chr4_0414_folding [cytoplasm] + PAS_chr2-1_0779_folding [cytoplasm] + PAS_chr2-1_0783_folding [cytoplasm] + PAS_chr1-4_0353_folding [cytoplasm] + PAS_chr2-2_0257_folding [cytoplasm] + PAS_chr3_0596_folding [cytoplasm] + PAS_chr1-1_0076_folding [cytoplasm] + PAS_chr2-1_0482_folding [cytoplasm] + PAS_chr4_0348_folding [cytoplasm] + PAS_chr4_0292_folding [cytoplasm] + PAS_chr2-2_0326_folding [cytoplasm] + PAS_chr2-1_0362_folding [cytoplasm] + PAS_chr2-1_0634_folding [cytoplasm] + PAS_chr1-1_0283_folding [cytoplasm] + PAS_chr1-4_0235_folding [cytoplasm] + PAS_chr1-4_0504_folding [cytoplasm] + PAS_chr3_0290_folding [vacuolar membrane] + PAS_chr3_0722_folding [nucleus] + PAS_chr1-4_0063_folding [cytoplasm] + PAS_chr1-1_0183_folding [cytoplasm] + PAS_chr1-1_0219_folding [cytoplasm] + PAS_chr4_0107_folding [cytoplasm] + PAS_chr4_0139_folding [cytoplasm] + PAS_chr1-3_0034_folding [cytoplasm] + PAS_chr1-1_0345_folding [cytoplasm] + PAS_chr4_0131_folding [cytoplasm] + PAS_chr2-2_0229_folding [cytoplasm] + PAS_chr2-1_0022_folding [cytoplasm] + PAS_chr1-1_0216_folding [cytoplasm] + PAS_chr1-1_0382_folding [cytoplasm] + PAS_chr1-1_0236_folding [cytoplasm] + PAS_chr2-2_0054_folding [cytoplasm] + PAS_chr4_0669_folding [cytoplasm] + PAS_chr1-1_0189_folding [cytoplasm] + PAS_chr4_0413_folding [cytoplasm] + PAS_c131_0011_folding [cytoplasm] + PAS_chr2-1_0658_folding [cytoplasm] + PAS_chr4_0208_folding [cytoplasm] + PAS_chr2-2_0109_folding [cytoplasm] + PAS_chr1-4_0352_folding [cytoplasm] + PAS_chr3_0091_folding [cytoplasm] + PAS_chr3_0054_folding [cytoplasm] + PAS_chr1-4_0680_folding [cytoplasm] + PAS_chr4_0041_folding [cytoplasm] + PAS_chr1-3_0300_folding [cytoplasm] + PAS_chr2-1_0086_folding [cytoplasm] + PAS_chr4_0814_folding [cytoplasm] + PAS_chr4_0267_folding [cytoplasm] + AT250_GQ_6800282_folding [cytoplasm] + PAS_chr2-1_0728_folding [cytoplasm] + PAS_chr4_0374_folding [cytoplasm] + PAS_chr2-1_0087_folding [cytoplasm] + PAS_chr4_0180_folding [cytoplasm] + PAS_chr3_1057_folding [cytoplasm] + PAS_chr1-4_0275_folding [cytoplasm] + PAS_chr1-4_0239_folding [cytoplasm] + PAS_chr1-1_0302_folding [cytoplasm] + PAS_FragB_0036_folding [cytoplasm] + PAS_chr1-1_0337_folding [cytoplasm] + PAS_chr1-4_0412_folding [cytoplasm] + PAS_chr2-1_0483_folding [cytoplasm] + PAS_chr2-1_0486_folding [cytoplasm] + AT250_GQ_6804763_folding [cytoplasm] + PAS_chr3_0194_folding [cytoplasm] + PAS_chr3_0335_folding [cytoplasm] + PAS_chr1-3_0068_folding [cytoplasm] + PAS_chr4_0412_folding [cytoplasm] + PAS_chr4_0982_folding [cytoplasm] + PAS_chr1-4_0490_folding [cytoplasm] -> Mach_Ribosome_complex [cytoplasm]

9175. PAS_chr2-1_0481 Misfolding
   PAS_chr2-1_0481_folding -> PAS_chr2-1_0481_misfolding  (nucleus)

9176. PAS_chr2-1_0481 Misfolding
   PAS_chr2-1_0481_misfolding -> PAS_chr2-1_0481_subunit  (nucleus)

9177. PAS_chr2-1_0592 folding into n
   PAS_chr2-1_0592_peptide -> PAS_chr2-1_0592_folding  (nucleus)

9178. PAS_chr2-1_0592 Misfolding
   PAS_chr2-1_0592_folding -> PAS_chr2-1_0592_misfolding  (nucleus)

9179. PAS_chr2-1_0592 Misfolding
   PAS_chr2-1_0592_misfolding -> PAS_chr2-1_0592_subunit  (nucleus)

9180. PAS_chr2-1_0606 folding into n
   PAS_chr2-1_0606_peptide -> PAS_chr2-1_0606_folding  (nucleus)

9181. PAS_chr2-1_0606 Misfolding
   PAS_chr2-1_0606_folding -> PAS_chr2-1_0606_misfolding  (nucleus)

9182. PAS_chr2-1_0606 Misfolding
   PAS_chr2-1_0606_misfolding -> PAS_chr2-1_0606_subunit  (nucleus)

9183. PAS_chr2-1_0655 folding into n
   PAS_chr2-1_0655_peptide -> PAS_chr2-1_0655_folding  (nucleus)

9184. PAS_chr2-1_0655 Misfolding
   PAS_chr2-1_0655_folding -> PAS_chr2-1_0655_misfolding  (nucleus)

9185. PAS_chr2-1_0655 Misfolding
   PAS_chr2-1_0655_misfolding -> PAS_chr2-1_0655_subunit  (nucleus)

9186. PAS_chr2-1_0680 folding into n
   PAS_chr2-1_0680_peptide -> PAS_chr2-1_0680_folding  (nucleus)

9187. PAS_chr2-1_0680 Misfolding
   PAS_chr2-1_0680_folding -> PAS_chr2-1_0680_misfolding  (nucleus)

9188. PAS_chr2-1_0680 Misfolding
   PAS_chr2-1_0680_misfolding -> PAS_chr2-1_0680_subunit  (nucleus)

9189. PAS_chr2-1_0709 folding into n
   PAS_chr2-1_0709_peptide -> PAS_chr2-1_0709_folding  (nucleus)

9190. PAS_chr2-1_0709 Misfolding
   PAS_chr2-1_0709_folding -> PAS_chr2-1_0709_misfolding  (nucleus)

9191. PAS_chr2-1_0709 Misfolding
   PAS_chr2-1_0709_misfolding -> PAS_chr2-1_0709_subunit  (nucleus)

9192. PAS_chr2-1_0725 folding into n
   PAS_chr2-1_0725_peptide -> PAS_chr2-1_0725_folding  (nucleus)

9193. PAS_chr2-1_0725 Misfolding
   PAS_chr2-1_0725_folding -> PAS_chr2-1_0725_misfolding  (nucleus)

9194. PAS_chr2-1_0725 Misfolding
   PAS_chr2-1_0725_misfolding -> PAS_chr2-1_0725_subunit  (nucleus)

9195. PAS_chr2-1_0781 folding into n
   PAS_chr2-1_0781_peptide -> PAS_chr2-1_0781_folding  (nucleus)

9196. PAS_chr2-1_0781 Misfolding
   PAS_chr2-1_0781_folding -> PAS_chr2-1_0781_misfolding  (nucleus)

9197. PAS_chr2-1_0781 Misfolding
   PAS_chr2-1_0781_misfolding -> PAS_chr2-1_0781_subunit  (nucleus)

9198. PAS_chr2-1_0861 folding into n
   PAS_chr2-1_0861_peptide -> PAS_chr2-1_0861_folding  (nucleus)

9199. PAS_chr2-1_0861 Misfolding
   PAS_chr2-1_0861_folding -> PAS_chr2-1_0861_misfolding  (nucleus)

9200. PAS_chr2-1_0861 Misfolding
   PAS_chr2-1_0861_misfolding -> PAS_chr2-1_0861_subunit  (nucleus)

9201. PAS_chr2-1_0863 folding into n
   PAS_chr2-1_0863_peptide -> PAS_chr2-1_0863_folding  (nucleus)

9202. PAS_chr2-1_0863 Misfolding
   PAS_chr2-1_0863_folding -> PAS_chr2-1_0863_misfolding  (nucleus)

9203. PAS_chr2-1_0863 Misfolding
   PAS_chr2-1_0863_misfolding -> PAS_chr2-1_0863_subunit  (nucleus)

9204. PAS_chr2-2_0045 folding into n
   PAS_chr2-2_0045_peptide -> PAS_chr2-2_0045_folding  (nucleus)

9205. PAS_chr2-2_0045 Misfolding
   PAS_chr2-2_0045_folding -> PAS_chr2-2_0045_misfolding  (nucleus)

9206. PAS_chr2-2_0045 Misfolding
   PAS_chr2-2_0045_misfolding -> PAS_chr2-2_0045_subunit  (nucleus)

9207. PAS_chr2-2_0055 folding into n
   PAS_chr2-2_0055_peptide -> PAS_chr2-2_0055_folding  (nucleus)

9208. PAS_chr2-2_0055 Misfolding
   PAS_chr2-2_0055_folding -> PAS_chr2-2_0055_misfolding  (nucleus)

9209. PAS_chr2-2_0055 Misfolding
   PAS_chr2-2_0055_misfolding -> PAS_chr2-2_0055_subunit  (nucleus)

9210. PAS_chr2-2_0099 folding into n
   PAS_chr2-2_0099_peptide -> PAS_chr2-2_0099_folding  (nucleus)

9211. PAS_chr2-2_0099 Misfolding
   PAS_chr2-2_0099_folding -> PAS_chr2-2_0099_misfolding  (nucleus)

9212. PAS_chr2-2_0099 Misfolding
   PAS_chr2-2_0099_misfolding -> PAS_chr2-2_0099_subunit  (nucleus)

9213. PAS_chr2-2_0129 folding into n
   PAS_chr2-2_0129_peptide -> PAS_chr2-2_0129_folding  (nucleus)

9214. PAS_chr2-2_0129 Misfolding
   PAS_chr2-2_0129_folding -> PAS_chr2-2_0129_misfolding  (nucleus)

9215. PAS_chr2-2_0129 Misfolding
   PAS_chr2-2_0129_misfolding -> PAS_chr2-2_0129_subunit  (nucleus)

9216. PAS_chr2-2_0130 folding into n
   PAS_chr2-2_0130_peptide -> PAS_chr2-2_0130_folding  (nucleus)

9217. PAS_chr2-2_0130 Misfolding
   PAS_chr2-2_0130_folding -> PAS_chr2-2_0130_misfolding  (nucleus)

9218. PAS_chr2-2_0130 Misfolding
   PAS_chr2-2_0130_misfolding -> PAS_chr2-2_0130_subunit  (nucleus)

9219. PAS_chr2-2_0196 folding into n
   PAS_chr2-2_0196_peptide -> PAS_chr2-2_0196_folding  (nucleus)

9220. PAS_chr2-2_0196 Misfolding
   PAS_chr2-2_0196_folding -> PAS_chr2-2_0196_misfolding  (nucleus)

9221. PAS_chr2-2_0196 Misfolding
   PAS_chr2-2_0196_misfolding -> PAS_chr2-2_0196_subunit  (nucleus)

9222. PAS_chr2-2_0242 folding into n
   PAS_chr2-2_0242_peptide -> PAS_chr2-2_0242_folding  (nucleus)

9223. PAS_chr2-2_0242 Misfolding
   PAS_chr2-2_0242_folding -> PAS_chr2-2_0242_misfolding  (nucleus)

9224. PAS_chr2-2_0242 Misfolding
   PAS_chr2-2_0242_misfolding -> PAS_chr2-2_0242_subunit  (nucleus)

9225. PAS_chr2-2_0379 folding into n
   PAS_chr2-2_0379_peptide -> PAS_chr2-2_0379_folding  (nucleus)

9226. PAS_chr2-2_0379 Misfolding
   PAS_chr2-2_0379_folding -> PAS_chr2-2_0379_misfolding  (nucleus)

9227. PAS_chr2-2_0379 Misfolding
   PAS_chr2-2_0379_misfolding -> PAS_chr2-2_0379_subunit  (nucleus)

9228. PAS_chr3_0065 folding into n
   PAS_chr3_0065_peptide -> PAS_chr3_0065_folding  (nucleus)

9229. PAS_chr3_0065 Misfolding
   PAS_chr3_0065_folding -> PAS_chr3_0065_misfolding  (nucleus)

9230. PAS_chr3_0065 Misfolding
   PAS_chr3_0065_misfolding -> PAS_chr3_0065_subunit  (nucleus)

9231. PAS_chr3_0094 folding into n
   PAS_chr3_0094_peptide -> PAS_chr3_0094_folding  (nucleus)

9232. PAS_chr3_0094 Misfolding
   PAS_chr3_0094_folding -> PAS_chr3_0094_misfolding  (nucleus)

9233. PAS_chr3_0094 Misfolding
   PAS_chr3_0094_misfolding -> PAS_chr3_0094_subunit  (nucleus)

9234. PAS_chr3_0110 folding into n
   PAS_chr3_0110_peptide -> PAS_chr3_0110_folding  (nucleus)

9235. PAS_chr3_0110 Misfolding
   PAS_chr3_0110_folding -> PAS_chr3_0110_misfolding  (nucleus)

9236. PAS_chr3_0110 Misfolding
   PAS_chr3_0110_misfolding -> PAS_chr3_0110_subunit  (nucleus)

9237. PAS_chr3_0131 folding into n
   PAS_chr3_0131_peptide -> PAS_chr3_0131_folding  (nucleus)

9238. PAS_chr3_0131 Misfolding
   PAS_chr3_0131_folding -> PAS_chr3_0131_misfolding  (nucleus)

9239. PAS_chr3_0131 Misfolding
   PAS_chr3_0131_misfolding -> PAS_chr3_0131_subunit  (nucleus)

9240. PAS_chr3_0160 folding into n
   PAS_chr3_0160_peptide -> PAS_chr3_0160_folding  (nucleus)

9241. PAS_chr3_0160 Misfolding
   PAS_chr3_0160_folding -> PAS_chr3_0160_misfolding  (nucleus)

9242. PAS_chr3_0160 Misfolding
   PAS_chr3_0160_misfolding -> PAS_chr3_0160_subunit  (nucleus)

9243. PAS_chr3_0207 folding into n
   PAS_chr3_0207_peptide -> PAS_chr3_0207_folding  (nucleus)

9244. PAS_chr3_0207 Misfolding
   PAS_chr3_0207_folding -> PAS_chr3_0207_misfolding  (nucleus)

9245. PAS_chr3_0207 Misfolding
   PAS_chr3_0207_misfolding -> PAS_chr3_0207_subunit  (nucleus)

9246. PAS_chr3_0212 folding into n
   PAS_chr3_0212_peptide -> PAS_chr3_0212_folding  (nucleus)

9247. PAS_chr3_0212 Misfolding
   PAS_chr3_0212_folding -> PAS_chr3_0212_misfolding  (nucleus)

9248. PAS_chr3_0212 Misfolding
   PAS_chr3_0212_misfolding -> PAS_chr3_0212_subunit  (nucleus)

9249. PAS_chr3_0240 folding into n
   PAS_chr3_0240_peptide -> PAS_chr3_0240_folding  (nucleus)

9250. PAS_chr3_0240 Misfolding
   PAS_chr3_0240_folding -> PAS_chr3_0240_misfolding  (nucleus)

9251. PAS_chr3_0240 Misfolding
   PAS_chr3_0240_misfolding -> PAS_chr3_0240_subunit  (nucleus)

9252. PAS_chr3_0268 folding into n
   PAS_chr3_0268_peptide -> PAS_chr3_0268_folding  (nucleus)

9253. PAS_chr3_0268 Misfolding
   PAS_chr3_0268_folding -> PAS_chr3_0268_misfolding  (nucleus)

9254. PAS_chr3_0268 Misfolding
   PAS_chr3_0268_misfolding -> PAS_chr3_0268_subunit  (nucleus)

9255. PAS_chr3_0290_degradation_misfolding_c
   PAS_chr3_0290_misfolding -> PAS_chr3_0290_subunit  (cytoplasm)

9256. r_PAS_chr3_0290_subunit_degradation
   340 H2O + 340 ATP + PAS_chr3_0290_subunit -> 340 H+ + 340 Phosphate + 7 L-Glutamine + 10 L-Glutamate + 340 ADP + 6 L-Methionine + 36 L-Serine + 14 L-Alanine + 9 L-Aspartate + 20 Glycine + 10 L-Asparagine + 20 L-Arginine + 2 L-Tryptophan + 13 L-Phenylalanine + 15 L-Lysine + 3 L-Tyrosine + 23 L-Threonine + 33 L-Leucine + 2 L-Histidine + 19 L-Valine + 12 L-Proline + 9 L-Isoleucine  (cytoplasm)

9257. PAS chr3 0290 OG M1 M8 GLNG Golgi N linked glycosylation I sec Och1p complex
   GDP-D-mannose + PAS_chr3_0290_OG_M1_M8 -> GDP + PAS_chr3_0290_OG_M1_M8_GNG_G1  (Golgi)

9258. PAS chr3 0290 OG M1 M8 GLNG Golgi N linked glycosylation II sec MPOLI complex
   1.8 GDP-D-mannose + PAS_chr3_0290_OG_M1_M8_GNG_G1 -> 1.8 GDP + PAS_chr3_0290_OG_M1_M8_GNG_G2  (Golgi)

9259. PAS chr3 0290 OG M1 M8 GLNG Golgi N linked glycosylation III sec MPoLII complex
   6 GDP-D-mannose + PAS_chr3_0290_OG_M1_M8_GNG_G2 -> 6 GDP + PAS_chr3_0290_OG_M1_M8_GNG_G3  (Golgi)

9260. PAS chr3 0290 OG M1 M8 GLNG Golgi N linked glycosylation II sec Mnn2pA complex
   0.2 GDP-D-mannose + PAS_chr3_0290_OG_M1_M8_GNG_G3 -> 0.2 GDP + PAS_chr3_0290_OG_M1_M8_GNG_G4  (Golgi)

9261. PAS chr3 0290 OG M1 M8 GNG G4 GLOG Golgi O linked manosylation I sec KTR complex
   6 GDP-D-mannose + PAS_chr3_0290_OG_M1_M8_GNG_G4 -> 6 GDP + PAS_chr3_0290_OG_M1_M8_GNG_G4_GOG_G1  (Golgi)

9262. PAS_chr3_0290_OG_M1_M8_GNG_G4_GOG_G1 Mature
   PAS_chr3_0290_OG_M1_M8_GNG_G4_GOG_G1 -> PAS_chr3_0290_OG_M1_M8_GNG_G4_GOG_G1_mature  (Golgi)

9263. PAS chr3 0290 OG M1 M8 GLNG Golgi N linked glycosylation II sec Mnn2pB complex
   0.2 GDP-D-mannose + PAS_chr3_0290_OG_M1_M8_GNG_G3 -> 0.2 GDP + PAS_chr3_0290_OG_M1_M8_GNG_G4  (Golgi)

9264. PAS chr3 0290 OG M1 M8 GLNG Golgi N linked glycosylation II sec Mnn2pC complex
   0.2 GDP-D-mannose + PAS_chr3_0290_OG_M1_M8_GNG_G3 -> 0.2 GDP + PAS_chr3_0290_OG_M1_M8_GNG_G4  (Golgi)

9265. PAS_chr3_0344 folding into n
   PAS_chr3_0344_peptide -> PAS_chr3_0344_folding  (nucleus)

9266. PAS_chr3_0344 Misfolding
   PAS_chr3_0344_folding -> PAS_chr3_0344_misfolding  (nucleus)

9267. PAS_chr3_0344 Misfolding
   PAS_chr3_0344_misfolding -> PAS_chr3_0344_subunit  (nucleus)

9268. PAS_chr3_0573 folding into n
   PAS_chr3_0573_peptide -> PAS_chr3_0573_folding  (nucleus)

9269. PAS_chr3_0573 Misfolding
   PAS_chr3_0573_folding -> PAS_chr3_0573_misfolding  (nucleus)

9270. PAS_chr3_0573 Misfolding
   PAS_chr3_0573_misfolding -> PAS_chr3_0573_subunit  (nucleus)

9271. PAS_chr3_0681 folding into m
   PAS_chr3_0681_peptide -> PAS_chr3_0681_folding  (mitochondrion)

9272. PAS_chr3_0681 Misfolding
   PAS_chr3_0681_folding -> PAS_chr3_0681_misfolding  (mitochondrion)

9273. PAS_chr3_0681 Misfolding
   PAS_chr3_0681_misfolding -> PAS_chr3_0681_subunit  (mitochondrion)

9274. PAS_chr3_0683 folding into n
   PAS_chr3_0683_peptide -> PAS_chr3_0683_folding  (nucleus)

9275. PAS_chr3_0683 Misfolding
   PAS_chr3_0683_folding -> PAS_chr3_0683_misfolding  (nucleus)

9276. PAS_chr3_0683 Misfolding
   PAS_chr3_0683_misfolding -> PAS_chr3_0683_subunit  (nucleus)

9277. PAS_chr3_0684 folding into n
   PAS_chr3_0684_peptide -> PAS_chr3_0684_folding  (nucleus)

9278. PAS_chr3_0684 Misfolding
   PAS_chr3_0684_folding -> PAS_chr3_0684_misfolding  (nucleus)

9279. PAS_chr3_0684 Misfolding
   PAS_chr3_0684_misfolding -> PAS_chr3_0684_subunit  (nucleus)

9280. PAS_chr3_0722 folding into n
   PAS_chr3_0722_peptide -> PAS_chr3_0722_folding  (nucleus)

9281. PAS_chr3_0722 Misfolding
   PAS_chr3_0722_folding -> PAS_chr3_0722_misfolding  (nucleus)

9282. PAS_chr3_0722 Misfolding
   PAS_chr3_0722_misfolding -> PAS_chr3_0722_subunit  (nucleus)

9283. PAS_chr3_0738 folding into n
   PAS_chr3_0738_peptide -> PAS_chr3_0738_folding  (nucleus)

9284. PAS_chr3_0738 Misfolding
   PAS_chr3_0738_folding -> PAS_chr3_0738_misfolding  (nucleus)

9285. PAS_chr3_0738 Misfolding
   PAS_chr3_0738_misfolding -> PAS_chr3_0738_subunit  (nucleus)

9286. PAS_chr3_0757 folding into n
   PAS_chr3_0757_peptide -> PAS_chr3_0757_folding  (nucleus)

9287. PAS_chr3_0757 Misfolding
   PAS_chr3_0757_folding -> PAS_chr3_0757_misfolding  (nucleus)

9288. PAS_chr3_0757 Misfolding
   PAS_chr3_0757_misfolding -> PAS_chr3_0757_subunit  (nucleus)

9289. PAS_chr3_0782 folding into n
   PAS_chr3_0782_peptide -> PAS_chr3_0782_folding  (nucleus)

9290. PAS_chr3_0782 Misfolding
   PAS_chr3_0782_folding -> PAS_chr3_0782_misfolding  (nucleus)

9291. PAS_chr3_0782 Misfolding
   PAS_chr3_0782_misfolding -> PAS_chr3_0782_subunit  (nucleus)

9292. PAS_chr3_0785 folding into n
   PAS_chr3_0785_peptide -> PAS_chr3_0785_folding  (nucleus)

9293. PAS_chr3_0785 Misfolding
   PAS_chr3_0785_folding -> PAS_chr3_0785_misfolding  (nucleus)

9294. PAS_chr3_0785 Misfolding
   PAS_chr3_0785_misfolding -> PAS_chr3_0785_subunit  (nucleus)

9295. PAS_chr3_0818 folding into n
   PAS_chr3_0818_peptide -> PAS_chr3_0818_folding  (nucleus)

9296. PAS_chr3_0818 Misfolding
   PAS_chr3_0818_folding -> PAS_chr3_0818_misfolding  (nucleus)

9297. PAS_chr3_0818 Misfolding
   PAS_chr3_0818_misfolding -> PAS_chr3_0818_subunit  (nucleus)

9298. PAS_chr3_0846 folding into n
   PAS_chr3_0846_peptide -> PAS_chr3_0846_folding  (nucleus)

9299. PAS_chr3_0846 Misfolding
   PAS_chr3_0846_folding -> PAS_chr3_0846_misfolding  (nucleus)

9300. PAS_chr3_0846 Misfolding
   PAS_chr3_0846_misfolding -> PAS_chr3_0846_subunit  (nucleus)

9301. PAS_chr3_0903 folding into n
   PAS_chr3_0903_peptide -> PAS_chr3_0903_folding  (nucleus)

9302. PAS_chr3_0903 Misfolding
   PAS_chr3_0903_folding -> PAS_chr3_0903_misfolding  (nucleus)

9303. PAS_chr3_0903 Misfolding
   PAS_chr3_0903_misfolding -> PAS_chr3_0903_subunit  (nucleus)

9304. PAS_chr3_0991 folding into n
   PAS_chr3_0991_peptide -> PAS_chr3_0991_folding  (nucleus)

9305. PAS_chr3_0991 Misfolding
   PAS_chr3_0991_folding -> PAS_chr3_0991_misfolding  (nucleus)

9306. PAS_chr3_0991 Misfolding
   PAS_chr3_0991_misfolding -> PAS_chr3_0991_subunit  (nucleus)

9307. PAS_chr3_1036 folding into n
   PAS_chr3_1036_peptide -> PAS_chr3_1036_folding  (nucleus)

9308. PAS_chr3_1036 Misfolding
   PAS_chr3_1036_folding -> PAS_chr3_1036_misfolding  (nucleus)

9309. PAS_chr3_1036 Misfolding
   PAS_chr3_1036_misfolding -> PAS_chr3_1036_subunit  (nucleus)

9310. PAS_chr3_1041 folding into n
   PAS_chr3_1041_peptide -> PAS_chr3_1041_folding  (nucleus)

9311. PAS_chr3_1041 Misfolding
   PAS_chr3_1041_folding -> PAS_chr3_1041_misfolding  (nucleus)

9312. PAS_chr3_1041 Misfolding
   PAS_chr3_1041_misfolding -> PAS_chr3_1041_subunit  (nucleus)

9313. PAS_chr3_1103 folding into n
   PAS_chr3_1103_peptide -> PAS_chr3_1103_folding  (nucleus)

9314. PAS_chr3_1103 Misfolding
   PAS_chr3_1103_folding -> PAS_chr3_1103_misfolding  (nucleus)

9315. PAS_chr3_1103 Misfolding
   PAS_chr3_1103_misfolding -> PAS_chr3_1103_subunit  (nucleus)

9316. PAS_chr3_1118 folding into n
   PAS_chr3_1118_peptide -> PAS_chr3_1118_folding  (nucleus)

9317. PAS_chr3_1118 Misfolding
   PAS_chr3_1118_folding -> PAS_chr3_1118_misfolding  (nucleus)

9318. PAS_chr3_1118 Misfolding
   PAS_chr3_1118_misfolding -> PAS_chr3_1118_subunit  (nucleus)

9319. PAS_chr3_1129 folding into n
   PAS_chr3_1129_peptide -> PAS_chr3_1129_folding  (nucleus)

9320. PAS_chr3_1129 Misfolding
   PAS_chr3_1129_folding -> PAS_chr3_1129_misfolding  (nucleus)

9321. PAS_chr3_1129 Misfolding
   PAS_chr3_1129_misfolding -> PAS_chr3_1129_subunit  (nucleus)

9322. PAS_chr4_0030 folding into n
   PAS_chr4_0030_peptide -> PAS_chr4_0030_folding  (nucleus)

9323. PAS_chr4_0030 Misfolding
   PAS_chr4_0030_folding -> PAS_chr4_0030_misfolding  (nucleus)

9324. PAS_chr4_0030 Misfolding
   PAS_chr4_0030_misfolding -> PAS_chr4_0030_subunit  (nucleus)

9325. PAS_chr4_0105 folding into n
   PAS_chr4_0105_peptide -> PAS_chr4_0105_folding  (nucleus)

9326. PAS_chr4_0105 Misfolding
   PAS_chr4_0105_folding -> PAS_chr4_0105_misfolding  (nucleus)

9327. PAS_chr4_0105 Misfolding
   PAS_chr4_0105_misfolding -> PAS_chr4_0105_subunit  (nucleus)

9328. PAS_chr4_0185 folding into n
   PAS_chr4_0185_peptide -> PAS_chr4_0185_folding  (nucleus)

9329. PAS_chr4_0185 Misfolding
   PAS_chr4_0185_folding -> PAS_chr4_0185_misfolding  (nucleus)

9330. PAS_chr4_0185 Misfolding
   PAS_chr4_0185_misfolding -> PAS_chr4_0185_subunit  (nucleus)

9331. PAS_chr4_0231 folding into n
   PAS_chr4_0231_peptide -> PAS_chr4_0231_folding  (nucleus)

9332. PAS_chr4_0231 Misfolding
   PAS_chr4_0231_folding -> PAS_chr4_0231_misfolding  (nucleus)

9333. PAS_chr4_0231 Misfolding
   PAS_chr4_0231_misfolding -> PAS_chr4_0231_subunit  (nucleus)

9334. PAS_chr4_0258 folding into n
   PAS_chr4_0258_peptide -> PAS_chr4_0258_folding  (nucleus)

9335. PAS_chr4_0258 Misfolding
   PAS_chr4_0258_folding -> PAS_chr4_0258_misfolding  (nucleus)

9336. PAS_chr4_0258 Misfolding
   PAS_chr4_0258_misfolding -> PAS_chr4_0258_subunit  (nucleus)

9337. PAS_chr4_0278 folding into n
   PAS_chr4_0278_peptide -> PAS_chr4_0278_folding  (nucleus)

9338. PAS_chr4_0278 Misfolding
   PAS_chr4_0278_folding -> PAS_chr4_0278_misfolding  (nucleus)

9339. PAS_chr4_0278 Misfolding
   PAS_chr4_0278_misfolding -> PAS_chr4_0278_subunit  (nucleus)

9340. PAS_chr4_0299 folding into n
   PAS_chr4_0299_peptide -> PAS_chr4_0299_folding  (nucleus)

9341. PAS_chr4_0299 Misfolding
   PAS_chr4_0299_folding -> PAS_chr4_0299_misfolding  (nucleus)

9342. PAS_chr4_0299 Misfolding
   PAS_chr4_0299_misfolding -> PAS_chr4_0299_subunit  (nucleus)

9343. PAS_chr4_0423 folding into n
   PAS_chr4_0423_peptide -> PAS_chr4_0423_folding  (nucleus)

9344. PAS_chr4_0423 Misfolding
   PAS_chr4_0423_folding -> PAS_chr4_0423_misfolding  (nucleus)

9345. PAS_chr4_0423 Misfolding
   PAS_chr4_0423_misfolding -> PAS_chr4_0423_subunit  (nucleus)

9346. PAS_chr4_0464 folding into n
   PAS_chr4_0464_peptide -> PAS_chr4_0464_folding  (nucleus)

9347. PAS_chr4_0464 Misfolding
   PAS_chr4_0464_folding -> PAS_chr4_0464_misfolding  (nucleus)

9348. PAS_chr4_0464 Misfolding
   PAS_chr4_0464_misfolding -> PAS_chr4_0464_subunit  (nucleus)

9349. PAS_chr4_0512 folding into n
   PAS_chr4_0512_peptide -> PAS_chr4_0512_folding  (nucleus)

9350. PAS_chr4_0512 Misfolding
   PAS_chr4_0512_folding -> PAS_chr4_0512_misfolding  (nucleus)

9351. PAS_chr4_0512 Misfolding
   PAS_chr4_0512_misfolding -> PAS_chr4_0512_subunit  (nucleus)

9352. PAS_chr4_0547 folding into n
   PAS_chr4_0547_peptide -> PAS_chr4_0547_folding  (nucleus)

9353. PAS_chr4_0547 Misfolding
   PAS_chr4_0547_folding -> PAS_chr4_0547_misfolding  (nucleus)

9354. PAS_chr4_0547 Misfolding
   PAS_chr4_0547_misfolding -> PAS_chr4_0547_subunit  (nucleus)

9355. PAS_chr4_0661 folding into n
   PAS_chr4_0661_peptide -> PAS_chr4_0661_folding  (nucleus)

9356. PAS_chr4_0661 Misfolding
   PAS_chr4_0661_folding -> PAS_chr4_0661_misfolding  (nucleus)

9357. PAS_chr4_0661 Misfolding
   PAS_chr4_0661_misfolding -> PAS_chr4_0661_subunit  (nucleus)

9358. PAS_chr4_0667 folding into n
   PAS_chr4_0667_peptide -> PAS_chr4_0667_folding  (nucleus)

9359. PAS_chr4_0667 Misfolding
   PAS_chr4_0667_folding -> PAS_chr4_0667_misfolding  (nucleus)

9360. PAS_chr4_0667 Misfolding
   PAS_chr4_0667_misfolding -> PAS_chr4_0667_subunit  (nucleus)

9361. PAS_chr4_0701 folding into n
   PAS_chr4_0701_peptide -> PAS_chr4_0701_folding  (nucleus)

9362. PAS_chr4_0701 Misfolding
   PAS_chr4_0701_folding -> PAS_chr4_0701_misfolding  (nucleus)

9363. PAS_chr4_0701 Misfolding
   PAS_chr4_0701_misfolding -> PAS_chr4_0701_subunit  (nucleus)

9364. PAS_chr4_0716 folding into n
   PAS_chr4_0716_peptide -> PAS_chr4_0716_folding  (nucleus)

9365. PAS_chr4_0716 Misfolding
   PAS_chr4_0716_folding -> PAS_chr4_0716_misfolding  (nucleus)

9366. PAS_chr4_0716 Misfolding
   PAS_chr4_0716_misfolding -> PAS_chr4_0716_subunit  (nucleus)

9367. PAS_chr4_0717 folding into n
   PAS_chr4_0717_peptide -> PAS_chr4_0717_folding  (nucleus)

9368. PAS_chr4_0717 Misfolding
   PAS_chr4_0717_folding -> PAS_chr4_0717_misfolding  (nucleus)

9369. PAS_chr4_0717 Misfolding
   PAS_chr4_0717_misfolding -> PAS_chr4_0717_subunit  (nucleus)

9370. PAS_chr4_0728 folding into n
   PAS_chr4_0728_peptide -> PAS_chr4_0728_folding  (nucleus)

9371. PAS_chr4_0728 Misfolding
   PAS_chr4_0728_folding -> PAS_chr4_0728_misfolding  (nucleus)

9372. PAS_chr4_0728 Misfolding
   PAS_chr4_0728_misfolding -> PAS_chr4_0728_subunit  (nucleus)

9373. PAS_chr4_0742 folding into n
   PAS_chr4_0742_peptide -> PAS_chr4_0742_folding  (nucleus)

9374. PAS_chr4_0742 Misfolding
   PAS_chr4_0742_folding -> PAS_chr4_0742_misfolding  (nucleus)

9375. PAS_chr4_0742 Misfolding
   PAS_chr4_0742_misfolding -> PAS_chr4_0742_subunit  (nucleus)

9376. PAS_chr4_0750 folding into n
   PAS_chr4_0750_peptide -> PAS_chr4_0750_folding  (nucleus)

9377. PAS_chr4_0750 Misfolding
   PAS_chr4_0750_folding -> PAS_chr4_0750_misfolding  (nucleus)

9378. PAS_chr4_0750 Misfolding
   PAS_chr4_0750_misfolding -> PAS_chr4_0750_subunit  (nucleus)

9379. PAS_chr4_0761 folding into n
   PAS_chr4_0761_peptide -> PAS_chr4_0761_folding  (nucleus)

9380. PAS_chr4_0761 Misfolding
   PAS_chr4_0761_folding -> PAS_chr4_0761_misfolding  (nucleus)

9381. PAS_chr4_0761 Misfolding
   PAS_chr4_0761_misfolding -> PAS_chr4_0761_subunit  (nucleus)

9382. PAS_chr4_0803 folding into n
   PAS_chr4_0803_peptide -> PAS_chr4_0803_folding  (nucleus)

9383. PAS_chr4_0803 Misfolding
   PAS_chr4_0803_folding -> PAS_chr4_0803_misfolding  (nucleus)

9384. PAS_chr4_0803 Misfolding
   PAS_chr4_0803_misfolding -> PAS_chr4_0803_subunit  (nucleus)

9385. PAS_chr4_0831 folding into n
   PAS_chr4_0831_peptide -> PAS_chr4_0831_folding  (nucleus)

9386. PAS_chr4_0831 Misfolding
   PAS_chr4_0831_folding -> PAS_chr4_0831_misfolding  (nucleus)

9387. PAS_chr4_0831 Misfolding
   PAS_chr4_0831_misfolding -> PAS_chr4_0831_subunit  (nucleus)

9388. PAS_chr4_0872 folding into n
   PAS_chr4_0872_peptide -> PAS_chr4_0872_folding  (nucleus)

9389. PAS_chr4_0872 Misfolding
   PAS_chr4_0872_folding -> PAS_chr4_0872_misfolding  (nucleus)

9390. PAS_chr4_0872 Misfolding
   PAS_chr4_0872_misfolding -> PAS_chr4_0872_subunit  (nucleus)

9391. PAS_chr4_0901 folding into n
   PAS_chr4_0901_peptide -> PAS_chr4_0901_folding  (nucleus)

9392. PAS_chr4_0901 Misfolding
   PAS_chr4_0901_folding -> PAS_chr4_0901_misfolding  (nucleus)

9393. PAS_chr4_0901 Misfolding
   PAS_chr4_0901_misfolding -> PAS_chr4_0901_subunit  (nucleus)

9394. PAS_chr4_0930 folding into n
   PAS_chr4_0930_peptide -> PAS_chr4_0930_folding  (nucleus)

9395. PAS_chr4_0930 Misfolding
   PAS_chr4_0930_folding -> PAS_chr4_0930_misfolding  (nucleus)

9396. PAS_chr4_0930 Misfolding
   PAS_chr4_0930_misfolding -> PAS_chr4_0930_subunit  (nucleus)

9397. PAS_chr4_0952 folding into n
   PAS_chr4_0952_peptide -> PAS_chr4_0952_folding  (nucleus)

9398. PAS_chr4_0952 Misfolding
   PAS_chr4_0952_folding -> PAS_chr4_0952_misfolding  (nucleus)